Pyruvate metabolism in an organism or community that the file does not name
Subsystem of Aliivibrio_sp_A26_bc70_testmultiplegenomes (TheMEMOLab/SalmonMicrobialGenomeAtlas_SMGA), a genome-scale metabolic model of an organism or community that the file does not name. It holds 20 reactions and 30 genes.

- Aminoacetaldehyde + Water + Nicotinamide adenine dinucleotide <-> Glycine + 2 proton + Nicotinamide adenine dinucleotide - reduced in the cytosol. aldehyde dehydrogenase (aminoacetaldehyde, nad[c]), encoded by Aliivibrio_sp._A26_bc70__testmultiplegenomes.RAST.CDS.1016 or Aliivibrio_sp._A26_bc70__testmultiplegenomes.RAST.CDS.1752.
- Acetaldehyde + Coenzyme A + Nicotinamide adenine dinucleotide <-> Acetyl-CoA + proton + Nicotinamide adenine dinucleotide - reduced in the cytosol. acetaldehyde dehydrogenase (acetylating) (EC 1.2.1.10), encoded by (Aliivibrio_sp._A26_bc70__testmultiplegenomes.RAST.CDS.1936 or Aliivibrio_sp._A26_bc70__testmultiplegenomes.RAST.CDS.4199 or Aliivibrio_sp._A26_bc70__testmultiplegenomes.RAST.CDS.4202 or Aliivibrio_sp._A26_bc70__testmultiplegenomes.RAST.CDS.1749 or Aliivibrio_sp._A26_bc70__testmultiplegenomes.RAST.CDS.1662) or Aliivibrio_sp._A26_bc70__testmultiplegenomes.RAST.CDS.1936.
- Acetyl-CoA + Carboxybiotin-carboxyl-carrier protein -> Holocarboxylase (biotin covalent bound to Lys residue of apoC) + Malonyl-CoA in the cytosol. Acetyl-CoA:carbon-dioxide ligase (ADP-forming), encoded by Aliivibrio_sp._A26_bc70__testmultiplegenomes.RAST.CDS.732 and Aliivibrio_sp._A26_bc70__testmultiplegenomes.RAST.CDS.1000.
- Acetyl-CoA + hydrogenphosphate <-> Acetyl phosphate + Coenzyme A in the cytosol. phosphotransacetylase (EC 2.3.1.8), encoded by Aliivibrio_sp._A26_bc70__testmultiplegenomes.RAST.CDS.2027.
- Acetate + ATP <-> Acetyl phosphate + ADP in the cytosol. acetate kinase (EC 2.7.2.1, 2.7.2.15), encoded by Aliivibrio_sp._A26_bc70__testmultiplegenomes.RAST.CDS.2026 or Aliivibrio_sp._A26_bc70__testmultiplegenomes.RAST.CDS.3820.
- Acetyl phosphate + Water -> Acetate + proton + hydrogenphosphate in the cytosol. acylphosphatase (2) (EC 3.6.1.7), encoded by Aliivibrio_sp._A26_bc70__testmultiplegenomes.RAST.CDS.1275.
- D-Glyceraldehyde + proton + Nicotinamide adenine dinucleotide - reduced <-> Glycerol + Nicotinamide adenine dinucleotide in the cytosol. alcohol dehydrogenase (glycerol) (EC 1.1.1.21, 1.1.1.72), encoded by Aliivibrio_sp._A26_bc70__testmultiplegenomes.RAST.CDS.4202 or Aliivibrio_sp._A26_bc70__testmultiplegenomes.RAST.CDS.4199 or Aliivibrio_sp._A26_bc70__testmultiplegenomes.RAST.CDS.1936 or Aliivibrio_sp._A26_bc70__testmultiplegenomes.RAST.CDS.1749 or Aliivibrio_sp._A26_bc70__testmultiplegenomes.RAST.CDS.1662.
- proton + Nicotinamide adenine dinucleotide - reduced + Propanal <-> Nicotinamide adenine dinucleotide + 1-Propanol in the cytosol. alcohol dehydrogenase Propanal, encoded by Aliivibrio_sp._A26_bc70__testmultiplegenomes.RAST.CDS.1662 or Aliivibrio_sp._A26_bc70__testmultiplegenomes.RAST.CDS.1749 or Aliivibrio_sp._A26_bc70__testmultiplegenomes.RAST.CDS.1936 or Aliivibrio_sp._A26_bc70__testmultiplegenomes.RAST.CDS.4202 or Aliivibrio_sp._A26_bc70__testmultiplegenomes.RAST.CDS.4199.
- Water + (S)-lactaldehyde + Nicotinamide adenine dinucleotide -> 2 proton + L-lactate + Nicotinamide adenine dinucleotide - reduced in the cytosol. Lactaldehyde Dehydrogenase (EC 1.2.1.22), encoded by Aliivibrio_sp._A26_bc70__testmultiplegenomes.RAST.CDS.2188.
- L-malate + Nicotinamide adenine dinucleotide phosphate -> Carbon dioxide + Nicotinamide adenine dinucleotide phosphate - reduced + Pyruvate in the cytosol. Malic Enzyme (NADP) (EC 1.1.1.40), encoded by Aliivibrio_sp._A26_bc70__testmultiplegenomes.RAST.CDS.419.
- 2-Oxobutanoate + proton + Pyruvate -> (S)-2-Aceto-2-hydroxybutanoate + Carbon dioxide in the cytosol. 2-aceto-2-hydroxybutanoate synthase (EC 2.2.1.6), encoded by (Aliivibrio_sp._A26_bc70__testmultiplegenomes.RAST.CDS.128 or Aliivibrio_sp._A26_bc70__testmultiplegenomes.RAST.CDS.430) or (Aliivibrio_sp._A26_bc70__testmultiplegenomes.RAST.CDS.127 or Aliivibrio_sp._A26_bc70__testmultiplegenomes.RAST.CDS.431).
- D-lactate + Nicotinamide adenine dinucleotide <-> proton + Nicotinamide adenine dinucleotide - reduced + Pyruvate in the cytosol. D-Lactate Dehydrogenase (EC 1.1.1.28), encoded by Aliivibrio_sp._A26_bc70__testmultiplegenomes.RAST.CDS.1800.
- Coenzyme A + Nicotinamide adenine dinucleotide + Pyruvate -> Acetyl-CoA + Carbon dioxide + Nicotinamide adenine dinucleotide - reduced in the cytosol. pyruvate dehydrogenase (EC 1.2.1, 1.2.1.51, 1.2.4.1), encoded by Aliivibrio_sp._A26_bc70__testmultiplegenomes.RAST.CDS.387 or Aliivibrio_sp._A26_bc70__testmultiplegenomes.RAST.CDS.2481 or Aliivibrio_sp._A26_bc70__testmultiplegenomes.RAST.CDS.2479 or Aliivibrio_sp._A26_bc70__testmultiplegenomes.RAST.CDS.2480.
- Coenzyme A + Pyruvate -> Acetyl-CoA + Formate in the cytosol. pyruvate formate lyase (EC 2.3.1.54), encoded by Aliivibrio_sp._A26_bc70__testmultiplegenomes.RAST.CDS.1114.
- proton + Oxaloacetate + hydrogenphosphate <-> Carbon dioxide + Water + Phosphoenolpyruvate in the cytosol. phosphoenolpyruvate carboxylase, reversible, encoded by Aliivibrio_sp._A26_bc70__testmultiplegenomes.RAST.CDS.380.
- glycerone + Phosphoenolpyruvate -> Dihydroxyacetone phosphate + Pyruvate in the cytosol. Dihydroxyacetone phosphotransferase (EC 2.7.1.121), encoded by Aliivibrio_sp._A26_bc70__testmultiplegenomes.RAST.CDS.784.
- Dihydroxyacetone phosphate -> methylglyoxal + hydrogenphosphate in the cytosol. Methylglyoxal Synthase (EC 4.2.3.3), encoded by Aliivibrio_sp._A26_bc70__testmultiplegenomes.RAST.CDS.1082.
- Reduced glutathione + methylglyoxal -> (R)-S-lactoylglutathionate(1-) in the cytosol. Lactoylglutathione Lyase (EC 4.4.1.5), encoded by Aliivibrio_sp._A26_bc70__testmultiplegenomes.RAST.CDS.1926.
- Water + (R)-S-lactoylglutathionate(1-) -> Reduced glutathione + proton + D-lactate in the cytosol. Hydroxyacylglutathione Hydrolase (EC 3.1.2.6), encoded by Aliivibrio_sp._A26_bc70__testmultiplegenomes.RAST.CDS.740.
- D-lactate + Ubiquinone-8 -> Pyruvate + Ubiquinol-8 in the cytosol. D-lactate dehydrogenase, encoded by Aliivibrio_sp._A26_bc70__testmultiplegenomes.RAST.CDS.1800.

Genes: Aliivibrio_sp._A26_bc70__testmultiplegenomes.RAST.CDS.1016, Aliivibrio_sp._A26_bc70__testmultiplegenomes.RAST.CDS.1752, Aliivibrio_sp._A26_bc70__testmultiplegenomes.RAST.CDS.1936, Aliivibrio_sp._A26_bc70__testmultiplegenomes.RAST.CDS.4199, Aliivibrio_sp._A26_bc70__testmultiplegenomes.RAST.CDS.4202, Aliivibrio_sp._A26_bc70__testmultiplegenomes.RAST.CDS.1749, Aliivibrio_sp._A26_bc70__testmultiplegenomes.RAST.CDS.1662, Aliivibrio_sp._A26_bc70__testmultiplegenomes.RAST.CDS.732, Aliivibrio_sp._A26_bc70__testmultiplegenomes.RAST.CDS.1000, Aliivibrio_sp._A26_bc70__testmultiplegenomes.RAST.CDS.128, Aliivibrio_sp._A26_bc70__testmultiplegenomes.RAST.CDS.430, Aliivibrio_sp._A26_bc70__testmultiplegenomes.RAST.CDS.127, Aliivibrio_sp._A26_bc70__testmultiplegenomes.RAST.CDS.431, Aliivibrio_sp._A26_bc70__testmultiplegenomes.RAST.CDS.2026, Aliivibrio_sp._A26_bc70__testmultiplegenomes.RAST.CDS.3820, Aliivibrio_sp._A26_bc70__testmultiplegenomes.RAST.CDS.1275, Aliivibrio_sp._A26_bc70__testmultiplegenomes.RAST.CDS.784, Aliivibrio_sp._A26_bc70__testmultiplegenomes.RAST.CDS.740, Aliivibrio_sp._A26_bc70__testmultiplegenomes.RAST.CDS.2188, Aliivibrio_sp._A26_bc70__testmultiplegenomes.RAST.CDS.1800, Aliivibrio_sp._A26_bc70__testmultiplegenomes.RAST.CDS.1926, Aliivibrio_sp._A26_bc70__testmultiplegenomes.RAST.CDS.419, Aliivibrio_sp._A26_bc70__testmultiplegenomes.RAST.CDS.1082, Aliivibrio_sp._A26_bc70__testmultiplegenomes.RAST.CDS.387, Aliivibrio_sp._A26_bc70__testmultiplegenomes.RAST.CDS.2481, Aliivibrio_sp._A26_bc70__testmultiplegenomes.RAST.CDS.2479, Aliivibrio_sp._A26_bc70__testmultiplegenomes.RAST.CDS.2480, Aliivibrio_sp._A26_bc70__testmultiplegenomes.RAST.CDS.1114, Aliivibrio_sp._A26_bc70__testmultiplegenomes.RAST.CDS.380, Aliivibrio_sp._A26_bc70__testmultiplegenomes.RAST.CDS.2027